One subsystem of AGORA2 Escherichia coli DEC2B, a genome-scale metabolic model of Escherichia coli DEC2B, version 2.01: 32 reactions and 38 genes.

- 2 isobutyryl-CoA(4-) + O2 => 2 2-Methylprop-2-enoyl-CoA + 2 H2O in the cytosol. acyl-CoA dehydrogenase (Isobutiryl-CoA) (EC 1.3.8.1), encoded by BC68_RS21790.
- L-leucine <=> (3R)-beta-Leucine in the cytosol. (2S)-alpha-Leucine 2,3-aminomutase, encoded by WP_001298341.1 or BC68_RS11015.
- (R)-2,3-Dihydroxy-3-methylbutanoate => 3-methyl-2-oxobutanoate + H2O in the cytosol. dihydroxy-acid dehydratase (2,3-dihydroxy-3-methylbutanoate) (EC 4.2.1.9), encoded by 868139.3.4426.peg.
- 3-Carboxy-3-hydroxy-4-methylpentanoate + CoA + H+ <=> 3-methyl-2-oxobutanoate + Acetyl-CoA + H2O in the cytosol. 3-methyl-2-oxobutanoate synthase (EC 2.3.3.13, 4.1.3.12), encoded by 868139.3.175.peg.
- 2-Oxoglutarate + L-valine <=> 3-methyl-2-oxobutanoate + L-glutamate in the cytosol. Valine Transaminase (EC 2.6.1.42, 2.6.1.6), encoded by 868139.3.4425_18.peg.
- Pyruvate + L-valine <=> 3-methyl-2-oxobutanoate + L-alanine in the cytosol. Valine-pyruvate aminotransferase, reversible (EC 2.6.1.66), encoded by 868139.3.4163.peg.
- 2-Oxoglutarate + L-isoleucine <=> 3-methyl-2-oxopentanoate + L-glutamate in the cytosol. Isoleucine Transaminase (EC 2.6.1.42), encoded by 868139.3.4425_18.peg.
- 3-methyl-2-oxopentanoate + CoA + NAD+ => 2-methylbutanoyl-CoA(4-) + CO2 + NADH in the cytosol. 2-oxoisovalerate dehydrogenase (acylating; 3-methyl-2-oxopentanoate) (EC 1.2.1.25), no gene assigned.
- 2 2-methylbutanoyl-CoA(4-) + O2 => 2 2-methylcrotonoyl-CoA(4-) + 2 H2O in the cytosol. (S)-2-methylbutanoyl-CoA:oxygen 2,3-oxidoreductase (EC 1.3.8.1), encoded by BC68_RS21790.
- 2-Oxoglutarate + L-leucine <=> 4-methyl-2-oxopentanoate + L-glutamate in the cytosol. Leucine Transaminase (EC 2.6.1.42, 2.6.1.6, 2.6.1.67), encoded by 868139.3.4425_18.peg.
- 4-methyl-2-oxopentanoate + CoA + NAD+ <=> CO2 + Isovaleryl-CoA + NADH in the cytosol. 2-oxoisovalerate dehydrogenase (acylating; 4-methyl-2-oxopentaoate) (EC 1.2.1.25), no gene assigned.
- 3-hydroxy-2-methylpropanoate + NAD+ => 2-methyl-3-oxopropanoate + H+ + NADH in the cytosol. 3 hydroxyisobutyrate dehydrogenase (EC 1.1.1.31), encoded by BC68_RS02985 or BC68_RS10670.
- D-erythro-3-Methylmalate + NAD+ => 2-Oxobutanoate + CO2 + NADH in the cytosol. (2R,3S)-3-methylmalate:NAD+ oxidoreductase, encoded by 868139.3.174.peg.
- 2-Oxobutanoate + Hydroxy ethyl Thiamin diphosphate <=> (S)-2-Aceto-2-hydroxybutanoate + Thiamine diphosphate in the cytosol. (S)-2-Aceto-2-hydroxybutanoate pyruvate-lyase (carboxylating) (EC 2.2.1.6), encoded by 868139.3.178_6.peg or 868139.3.179_7.peg or 868139.3.4337_7.peg or 868139.3.4338_6.peg or 868139.3.4423_6.peg or 868139.3.4424_7.peg.
- (S)-2-Aceto-2-hydroxybutanoate <=> (R)-3-Hydroxy-3-methyl-2-oxopentanoate in the cytosol. (S)-2-Aceto-2-hydroxybutanoate isomerase (EC 1.1.1.86, 5.4.99.3), encoded by (WP_001296589.1 or BC68_RS03425) or (BC68_RS03425 or WP_001296589.1).
- (R)-2,3-Dihydroxy-3-methylpentanoate + NADP+ <=> (R)-3-Hydroxy-3-methyl-2-oxopentanoate + H+ + NADPH in the cytosol. (R)-2,3-Dihydroxy-3-methylpentanoate:NADP+ oxidoreductase (EC 1.1.1.86), encoded by (WP_001296589.1 or BC68_RS03425) or (BC68_RS03425 or WP_001296589.1).
- (S)-2-Aceto-2-hydroxybutanoate + H+ + NADPH <=> (R)-2,3-Dihydroxy-3-methylpentanoate + NADP+ in the cytosol. ketol-acid reductoisomerase (2-Acetolactate) (EC 1.1.1.86), encoded by 868139.3.4429.peg.
- (R)-2,3-Dihydroxy-3-methylpentanoate => 3-methyl-2-oxopentanoate + H2O in the cytosol. Dihydroxy-acid dehydratase (2,3-dihydroxy-3-methylpentanoate) (EC 4.2.1.9), encoded by 868139.3.4426.peg.
- H+ + Pyruvate + Thiamine diphosphate => CO2 + Hydroxy ethyl Thiamin diphosphate in the cytosol. pyruvatethiamin diphosphate acetaldehydetransferase (EC 2.2.1.6), encoded by ((BC68_RS22535 or BC68_RS03455 or BC68_RS03885) and (BC68_RS03890 or BC68_RS03450 or BC68_RS22530 or WP_001252744.1)) or (BC68_RS22365 or WP_000003820.1) or (WP_000168501.1 or WP_000751610.1).
- (S)-2-Acetolactate + Thiamine diphosphate <=> Hydroxy ethyl Thiamin diphosphate + Pyruvate in the cytosol. 2-Acetolactate pyruvate-lyase (carboxylating) (EC 2.2.1.6), encoded by 868139.3.178_6.peg or 868139.3.179_7.peg or 868139.3.4337_7.peg or 868139.3.4338_6.peg or 868139.3.4423_6.peg or 868139.3.4424_7.peg.
- H+ + 2 Pyruvate => (S)-2-Acetolactate + CO2 in the cytosol. acetolactate synthase (EC 2.2.1.6), encoded by WP_000168501.1 or WP_000751610.1.
- (S)-2-Acetolactate <=> 2-Oxo-3-hydroxyisovalerate in the cytosol. (S)-2-Acetolactate isomerase (EC 5.4.99.3, 1.1.1.86), encoded by 868139.3.4429.peg.
- (R)-2,3-Dihydroxy-3-methylbutanoate + NADP+ <=> 2-Oxo-3-hydroxyisovalerate + H+ + NADPH in the cytosol. ketol-acid reductoisomerase (2,3-dihydroxy-3-methylbutanoate) (EC 1.1.1.86), encoded by 868139.3.4429.peg.
- (R)-2,3-Dihydroxy-3-methylbutanoate + NADP+ <=> (S)-2-Acetolactate + H+ + NADPH in the cytosol. ketol-acid reductoisomerase (2,3-dihydroxy-3-methylbutanoate) (EC 1.1.1.86), encoded by 868139.3.4429.peg.
- S-Acetyldihydrolipoamide + Thiamine diphosphate => Hydroxy ethyl Thiamin diphosphate + lipoamide in the cytosol. Lipoamide synthase (EC 1.2.4.1), encoded by WP_000003820.1 or BC68_RS22365.
- 3-Carboxy-2-hydroxy-4-methylpentanoate + NAD+ <=> 3-Carboxy-4-methyl-2-oxopentanoate + H+ + NADH in the cytosol. 3-isopropylmalate dehydrogenase (EC 1.1.1.85), encoded by 868139.3.174.peg.
- 3-Carboxy-4-methyl-2-oxopentanoate + H+ => 4-methyl-2-oxopentanoate + CO2 in the cytosol. 2-Oxo-4-methyl-3-carboxypentanoate decarboxylation (EC 1.1.1.85), no gene assigned.
- 3-Carboxy-2-hydroxy-4-methylpentanoate <=> 2-Isopropylmaleate + H2O in the cytosol. 3-isopropylmalate dehydratase (EC 4.2.1.33), encoded by 868139.3.172_16.peg or 868139.3.173_15.peg.
- 2-Isopropylmaleate + H2O <=> 3-Carboxy-3-hydroxy-4-methylpentanoate in the cytosol. 2-isopropylmalate hydratase (EC 4.2.1.33), encoded by 868139.3.172_16.peg or 868139.3.173_15.peg.
- 2-methylacetoacetyl-CoA(4-) + CoA => Acetyl-CoA + Propanoyl-CoA in the cytosol. 2-Methylacetyl-CoA thiolase (EC 2.3.1.16), encoded by BC68_RS10665 or BC68_RS11205 or BC68_RS02990 or WP_000438704.1 or WP_000531916.1.
- L-erythro-3-Methylmalyl-CoA <=> H2O + H+ + Mesaconyl-CoA in the cytosol. (2R,3S)-2-methylmalyl-CoA hydro-lyase (2-methylfumaryl-CoA-forming), encoded by BC68_RS02985 or BC68_RS10670.
- CoA + NAD+ + Propanal => H+ + NADH + Propanoyl-CoA in the cytosol. methylmalonate-semialdehyde dehydrogenase (propanol) (EC 1.2.1.27), encoded by BC68_RS12670.

Subsystem: Valine, leucine, and isoleucine metabolism